One subsystem of PneurophiliaMK1 (maureencarey/paradigm), a genome-scale metabolic model of an organism or community that the file does not name: 6 reactions and 6 genes.
The model file names no subsystems; reactions are grouped by the subsystem or pathway that their identifiers have in BiGG, VMH, KEGG or MetaCyc, so a group may be only a fragment of its pathway.

reaction | equation | compartment | EC | gene rule | PMID
Thioredoxin reductase (NADPH) | H+ + NADPH + Oxidized thioredoxin => NADP+ + Reduced thioredoxin | cytosol | 1.6.4.5, 1.8.1.9 | M153_3180006388-t31_1-p1 | -
Glycerol-3-phosphate dehydrogenase (menaquinone-8) | Glycerol 3-phosphate + Menaquinone 8 => Dihydroxyacetone phosphate + Menaquinol 8 | cytosol | - | M153_2299000267-t31_1-p1 | -
Glycerol-3-phosphate dehydrogenase (ubiquinone-8) | Glycerol 3-phosphate + Ubiquinone-8 => Dihydroxyacetone phosphate + Ubiquinol-8 | cytosol | - | M153_2299000267-t31_1-p1 | -
Calcium transport via ABC system | ATP [cytosol] + Calcium [extracellular space] + H2O [cytosol] => ADP [cytosol] + Calcium [cytosol] + H+ [cytosol] + Phosphate [cytosol] | several | 3.6.3.8 | M153_2540002421-t31_1-p1 | -
Glycerol-3-phosphate dehydrogenase (demethylmenaquinone-8) | 2-Demethylmenaquinone 8 + Glycerol 3-phosphate => 2-Demethylmenaquinol 8 + Dihydroxyacetone phosphate | cytosol | 1.1.99.5 | M153_2299000267-t31_1-p1 | -
ATP synthase (four protons for one ATP) | ADP [cytosol] + 4 H+ [extracellular space] + Phosphate [cytosol] => ATP [cytosol] + H2O [cytosol] + 3 H+ [cytosol] | several | 3.6.3.14 | (M153_1650009954-t31_1-p1 and M153_30000001842-t31_1-p1 and M153_45900001458-t31_1-p1) or (M153_1650009954-t31_1-p1 and M153_45900001458-t31_1-p1) or (M153_45900001458-t31_1-p1 and M153_45900001458-t31_1-p1) or M153_30000001842-t31_1-p1 or M153_45900001458-t31_1-p1 | -

Subsystem: Oxidative Phosphorylation